Polyketide sugar unit biosynthesis in Corynebacterium aurimucosum (strain ATCC 700975 / DSM 44827 / CN-1)
Subsystem of Path2Models BMID000000141198, a genome-scale metabolic model of Corynebacterium aurimucosum (strain ATCC 700975 / DSM 44827 / CN-1). It holds 4 reactions and 6 genes.
The model assigns no subsystems; reactions are grouped by the KEGG pathway of their KEGG reaction, so a group may be only a fragment of its pathway. Arrows are two-way because the pipeline did not curate directions.

reaction | equation | compartment | EC | gene rule | PMID
dTDP-6-deoxy-L-talose:NADP+ 4-oxidoreductase | H(+) + dTDP-4-dehydro-6-deoxy-L-mannose(2-) + NADPH <-> NADP(+) + dTDP-6-deoxy-beta-L-mannose | intracellular | 1.1.1.133, 1.1.1.134 | CAURI_RS01420 [cauri_0248] or MetaCyc_GMCS_1158_MONOMER | -
dTDP-4-dehydro-6-deoxy-D-glucose 3,5-epimerase | dTDP-4-dehydro-6-deoxy-L-mannose(2-) <-> dTDP-4-dehydro-6-deoxy-alpha-D-glucose | intracellular | 5.1.3.13 | CAURI_RS01420 [cauri_0248] or MetaCyc_GMCS_1158_MONOMER | -
dTDPglucose 4,6-hydro-lyase | H2O + dTDP-4-dehydro-6-deoxy-alpha-D-glucose <-> dTDP-alpha-D-glucose | intracellular | 4.2.1.46 | rfbB [cauri_0249] or MetaCyc_GMCS_1157_MONOMER | -
dTTP:alpha-D-glucose-1-phosphate thymidylyltransferase | H(+) + diphosphate(3-) + dTDP-alpha-D-glucose <-> H(+) + dTTP(3-) + alpha-D-glucose 1-phosphate(2-) | intracellular | 2.7.7.24, 2.7.7.33 | rfbA [cauri_0246] or MetaCyc_GMCS_1160_MONOMER | -